One subsystem of PS_utrecht_gapfilled_RCH2-xylose (NJPBioInfoProjects/bf768_final_project_psimiae_database), a genome-scale metabolic model of an organism or community that the file does not name: 3 reactions.
The model file names no subsystems; reactions are grouped by the subsystem or pathway that their identifiers have in BiGG, VMH, KEGG or MetaCyc, so a group may be only a fragment of its pathway.

- Malonyl-CoA + 3 H+ + Palmitate + 2 NADPH → CO2 + ocdca + H2O + CoA + 2 NADP in the cytosol. fatty acid synthase (n-C18:0), no gene assigned.
- H+ + ocdca + 2-Acyl-sn-glycero-3-phosphoethanolamine (n-C18:0) → phosphatidylethanolamine dioctadecanoyl + H2O in the cytosol. Phospholipase A1 (phosphatidylethanolamine, n-C18:0) (periplasm) (EC 3.1.1.32), no gene assigned.
- PPi + AMP + 6 FADH2 + 8 Acetyl-CoA + 7 NADH + 2 H+ → hexadecenoate + 6 FAD + 8 CoA + ATP + 7 H2O + 7 NAD in the cytosol. Fatty acid oxidation (n-C16:1), no gene assigned.

Subsystem: Fatty Acid Metabolism